# Biosynthesis of secondary metabolites - Brevundimonas pondensis (part 2 of 2)
KEGG pathway bpon01110
Organism: Brevundimonas pondensis (Prokaryotes > Bacteria > Alphaproteobacteria > Brevundimonas)
Genes are placed on KEGG's reference pathway by orthology. The organism may not use every step.

[Further reactions]
  Acetyl-CoA <=> Malonyl-CoA. ATP + Acetyl-CoA + HCO3- <=> ADP + Orthophosphate + Malonyl-CoA (R00742, EC 6.4.1.2). Catalysed by acetyl-CoA carboxylase, biotin carboxylase subunit: accC (IFE19_07030); acetyl-CoA carboxylase carboxyl transferase subunit alpha: IFE19_07315; acetyl-CoA carboxylase carboxyl transferase subunit beta: IFE19_00095; acetyl-CoA carboxylase biotin carboxyl carrier protein: accB (IFE19_07035).
  Acetaldehyde <=> Acetate. Acetaldehyde + NAD+ + H2O <=> Acetate + NADH + H+ (R00710, EC 1.2.1.3). Catalysed by aldehyde dehydrogenase (NAD+): IFE19_04740.
  Propanoyl-CoA + Acetyl-CoA <=> 2-Methylacetoacetyl-CoA. Propanoyl-CoA + Acetyl-CoA <=> CoA + 2-Methylacetoacetyl-CoA (R00927, EC 2.3.1.16). Catalysed by acetyl-CoA acyltransferase: IFE19_14565.
  Acetaldehyde <=> Acetate. Acetaldehyde + NADP+ + H2O <=> Acetate + NADPH + H+ (R00711, EC 1.2.1.-). Catalysed by aldehyde dehydrogenase: IFE19_08495.
  Malonyl-CoA <=> Dodecanoyl-[acyl-carrier protein]. Malonyl-CoA + Acetyl-CoA <=> Dodecanoyl-[acyl-carrier protein] (R11671). Catalysed by 3-oxoacyl-[acyl-carrier protein] reductase: IFE19_00565, IFE19_04735, fabG (IFE19_06840), IFE19_08570, IFE19_13360; enoyl-[acyl-carrier protein] reductase I: IFE19_15980; [acyl-carrier-protein] S-malonyltransferase: fabD.
  L-Aspartate <=> Oxaloacetate. L-Aspartate + 2-Oxoglutarate <=> Oxaloacetate + L-Glutamate (R00355, EC 2.6.1.1). Catalysed by aspartate aminotransferase: IFE19_10495.
  Pyruvate <=> Phosphoenolpyruvate. ATP + Pyruvate + H2O <=> AMP + Phosphoenolpyruvate + Orthophosphate (R00199, EC 2.7.9.2). Catalysed by pyruvate, water dikinase: ppsA (IFE19_05300).
  Pyruvate <=> Phosphoenolpyruvate. ATP + Pyruvate <=> ADP + Phosphoenolpyruvate (R00200, EC 2.7.1.40). Catalysed by pyruvate kinase: pyk (IFE19_03440).
  Pyruvate <=> Acetyl-CoA. Pyruvate + CoA + NAD+ <=> Acetyl-CoA + CO2 + NADH + H+ (R00209, EC 1.2.1.104). Catalysed by pyruvate dehydrogenase E1 component subunit alpha: pdhA (IFE19_08255); pyruvate dehydrogenase E1 component subunit beta: IFE19_08260; dihydrolipoyl dehydrogenase: lpdA; pyruvate dehydrogenase E2 component (dihydrolipoyllysine-residue acetyltransferase): IFE19_08265.
  Oxaloacetate <=> Phosphoenolpyruvate. GTP + Oxaloacetate <=> GDP + Phosphoenolpyruvate + CO2 (R00431, EC 4.1.1.32). Catalysed by phosphoenolpyruvate carboxykinase (GTP): IFE19_06185.
  Oxaloacetate <=> Phosphoenolpyruvate. ITP + Oxaloacetate <=> IDP + Phosphoenolpyruvate + CO2 (R00726, EC 4.1.1.32). Catalysed by phosphoenolpyruvate carboxykinase (GTP): IFE19_06185.
  4-Coumarate <=> 4-Hydroxystyrene. 4-Coumarate <=> 4-Hydroxystyrene + CO2 (R02952, EC 4.1.1.102). Catalysed by flavin prenyltransferase: IFE19_11585.
  Sinapyl alcohol <=> Syringyl lignin (R03919, EC 1.11.1.21). Catalysed by catalase-peroxidase: katG (IFE19_16725).
  L-Tyrosine <=> 3-(4-Hydroxyphenyl)pyruvate. L-Tyrosine + 2-Oxoglutarate <=> 3-(4-Hydroxyphenyl)pyruvate + L-Glutamate (R00734, EC 2.6.1.1, 2.6.1.9). Catalysed by aspartate aminotransferase: IFE19_10495; histidinol-phosphate aminotransferase: IFE19_00855.
  Coniferyl alcohol <=> Guaiacyl lignin (R02596, EC 1.11.1.21). Catalysed by catalase-peroxidase: katG.
  4-Coumaryl alcohol <=> p-Hydroxyphenyl lignin (R04007, EC 1.11.1.21). Catalysed by catalase-peroxidase: katG.
  Dimethylallyl diphosphate <=> tRNA containing 6-isopentenyladenosine. Dimethylallyl diphosphate + tRNA adenine <=> Diphosphate + tRNA containing 6-isopentenyladenosine (R01122, EC 2.5.1.75). Catalysed by tRNA dimethylallyltransferase: miaA (IFE19_09040).
  Dimethylallyl diphosphate <=> 1-Hydroxy-2-methyl-2-butenyl 4-diphosphate. Dimethylallyl diphosphate + 2 Oxidized ferredoxin + H2O <=> 1-Hydroxy-2-methyl-2-butenyl 4-diphosphate + 2 Reduced ferredoxin + 2 H+ (R08210, EC 1.17.7.4). Catalysed by 4-hydroxy-3-methylbut-2-en-1-yl diphosphate reductase: ispH.
  Menaquinone <=> Menaquinol. Menaquinone + H+ + NADH <=> Menaquinol + NAD+ (R02964, EC 1.6.5.2). Catalysed by NAD(P)H dehydrogenase (quinone): wrbA (IFE19_08195).
  Isochorismate <=> Salicylate. Isochorismate <=> Salicylate + Pyruvate (R06602, EC 4.2.99.21). Catalysed by isochorismate pyruvate lyase: IFE19_04645.
  Phylloquinol <=> Phylloquinone. Phylloquinone + NADH + H+ <=> Phylloquinol + NAD+ (R03816, EC 1.6.5.2). Catalysed by NAD(P)H dehydrogenase (quinone): wrbA.
  L-Valine <=> 3-Methyl-2-oxobutanoic acid. L-Valine + H2O + NAD+ <=> 3-Methyl-2-oxobutanoic acid + Ammonia + NADH + H+ (R01434, EC 1.4.1.9). Catalysed by leucine dehydrogenase: IFE19_11730.
  L-Isoleucine <=> (S)-3-Methyl-2-oxopentanoic acid. L-Isoleucine + NAD+ + H2O <=> (S)-3-Methyl-2-oxopentanoic acid + Ammonia + NADH + H+ (R02196, EC 1.4.1.9). Catalysed by leucine dehydrogenase: IFE19_11730.
  2-Oxoglutarate <=> Succinyl-CoA. 2-Oxoglutarate + CoA + NAD+ <=> Succinyl-CoA + CO2 + NADH + H+ (R08549, EC 1.2.1.105). Catalysed by 2-oxoglutarate dehydrogenase E1 component: IFE19_17215; dihydrolipoyl dehydrogenase: lpdA; 2-oxoglutarate dehydrogenase E2 component (dihydrolipoamide succinyltransferase): odhB (IFE19_17220).
  L-Glutamate <=> 2-Oxoglutarate. 2 L-Glutamate + NADP+ <=> L-Glutamine + 2-Oxoglutarate + NADPH + H+ (R00114, EC 1.4.1.13). Catalysed by glutamate synthase (NADPH) large chain: gltB (IFE19_15680); glutamate synthase (NADPH) small chain: IFE19_15675.
  L-Glutamate <=> L-Glutamyl 5-phosphate. ATP + L-Glutamate <=> ADP + L-Glutamyl 5-phosphate (R00239, EC 2.7.2.11). Catalysed by glutamate 5-kinase: IFE19_15660.
  L-Glutamate <=> N-Acetyl-L-glutamate. Acetyl-CoA + L-Glutamate <=> CoA + N-Acetyl-L-glutamate (R00259, EC 2.3.1.1). Catalysed by glutamate N-acetyltransferase / amino-acid N-acetyltransferase: argJ (IFE19_15110).
  Uroporphyrinogen I <=> Coproporphyrinogen I. Uroporphyrinogen I <=> Coproporphyrinogen I + 4 CO2 (R04972, EC 4.1.1.37). Catalysed by uroporphyrinogen decarboxylase: IFE19_16580.
  Heme <=> Heme O. Heme + H2O + trans,trans-Farnesyl diphosphate <=> Heme O + Diphosphate (R07411, EC 2.5.1.141). Catalysed by heme o synthase: IFE19_14155.
  Heme O <=> Heme A. Heme O + H2O + 2 Acceptor <=> Heme A + 2 Reduced acceptor (R07412, EC 1.17.99.9). Catalysed by heme a synthase: IFE19_10145.
  3-Phospho-D-glycerate <=> 3-Phospho-D-glyceroyl phosphate. ATP + 3-Phospho-D-glycerate <=> ADP + 3-Phospho-D-glyceroyl phosphate (R01512, EC 2.7.2.3). Catalysed by phosphoglycerate kinase: IFE19_12275.
  3-Phospho-D-glycerate <=> 3-Phosphonooxypyruvate. 3-Phospho-D-glycerate + NAD+ <=> 3-Phosphonooxypyruvate + NADH + H+ (R01513, EC 1.1.1.95). Catalysed by D-3-phosphoglycerate dehydrogenase / 2-oxoglutarate reductase: serA (IFE19_03895).
  L-Serine <=> Pyruvate. L-Serine <=> Pyruvate + Ammonia (R00220, EC 4.3.1.19). Catalysed by threonine dehydratase: IFE19_00920, ilvA (IFE19_13900), IFE19_16210.
  O-Phospho-L-serine <=> 3-Phosphonooxypyruvate. O-Phospho-L-serine + 2-Oxoglutarate <=> 3-Phosphonooxypyruvate + L-Glutamate (R04173, EC 2.6.1.52). Catalysed by phosphoserine aminotransferase: IFE19_12310.
  L-Serine <=> L-Cysteine. L-Serine + Hydrogen sulfide <=> L-Cysteine + H2O (R00891, EC 4.2.1.22). Catalysed by cystathionine beta-synthase: IFE19_06380.
  L-Serine <=> L-Cystathionine. L-Serine + L-Homocysteine <=> L-Cystathionine + H2O (R01290, EC 4.2.1.22). Catalysed by cystathionine beta-synthase: IFE19_06380.
  L-Cystathionine <=> L-Cysteine. L-Cystathionine + H2O <=> L-Cysteine + Ammonia + 2-Oxobutanoate (R01001, EC 4.4.1.1). Catalysed by cystathionine gamma-lyase: IFE19_06385.
  L-Cystathionine <=> L-Homocysteine. L-Cystathionine + H2O <=> L-Homocysteine + Ammonia + Pyruvate (R01286, EC 4.4.1.13). Catalysed by cysteine-S-conjugate beta-lyase: metC (IFE19_08045).
  L-Homocysteine <=> L-Methionine. 5-Methyltetrahydrofolate + L-Homocysteine <=> Tetrahydrofolate + L-Methionine (R00946, EC 2.1.1.13). Catalysed by 5-methyltetrahydrofolate--homocysteine methyltransferase: IFE19_10550, metH (IFE19_10560).
  2-(2'-Methylthio)ethylmalic acid <=> 3-(2'-Methylthio)ethylmalic acid (R08620, EC 4.2.1.170). Catalysed by 3-isopropylmalate/(R)-2-methylmalate dehydratase large subunit: leuC.
  2-Oxo-5-methylthiopentanoic acid <=> Homomethionine. 2-Oxo-5-methylthiopentanoic acid + L-Amino acid <=> Homomethionine + 2-Oxo acid (R08622, EC 2.6.1.-). Catalysed by branched-chain amino acid aminotransferase: IFE19_11775, IFE19_15620.
  L-Homocysteine <=> L-Methionine. 5-Methyltetrahydropteroyltri-L-glutamate + L-Homocysteine <=> Tetrahydropteroyltri-L-glutamate + L-Methionine (R04405, EC 2.1.1.14). Catalysed by 5-methyltetrahydropteroyltriglutamate--homocysteine methyltransferase: metE (IFE19_04640).
  2-Phospho-D-glycerate <=> Phosphoenolpyruvate. 2-Phospho-D-glycerate <=> Phosphoenolpyruvate + H2O (R00658, EC 4.2.1.11). Catalysed by enolase 1/2/3: eno (IFE19_08245).
  2-Phospho-D-glycerate <=> 3-Phospho-D-glycerate (R01518, EC 5.4.2.11). Catalysed by 2,3-bisphosphoglycerate-dependent phosphoglycerate mutase: gpmA (IFE19_17410).
  Ammonia <=> L-Glutamine. L-Glutamine + H2O <=> L-Glutamate + Ammonia (R00256, EC 3.5.1.2, 6.3.5.5). Catalysed by carbamoyl-phosphate synthase large subunit: carB; carbamoyl-phosphate synthase small subunit: carA; phosphoribosylformylglycinamidine synthase subunit PurQ / glutaminase: purQ (IFE19_12160).
  L-Proline <=> (S)-1-Pyrroline-5-carboxylate. L-Proline + NAD+ <=> (S)-1-Pyrroline-5-carboxylate + NADH + H+ (R01248, EC 1.5.1.2). Catalysed by pyrroline-5-carboxylate reductase: IFE19_11795.
  L-Proline <=> (S)-1-Pyrroline-5-carboxylate. L-Proline + NADP+ <=> (S)-1-Pyrroline-5-carboxylate + NADPH + H+ (R01251, EC 1.5.1.2). Catalysed by pyrroline-5-carboxylate reductase: IFE19_11795.
  L-Proline <=> (S)-1-Pyrroline-5-carboxylate. L-Proline + Quinone <=> (S)-1-Pyrroline-5-carboxylate + Hydroquinone (R01253, EC 1.5.5.2). Catalysed by RHH-type transcriptional regulator, proline utilization regulon repressor / proline dehydrogenase / delta 1-pyrroline-5-carboxylate dehydrogenase: putA (IFE19_14470).
  ATP + Glycerol <=> ADP + sn-Glycerol 3-phosphate (R00847, EC 2.7.1.30). Catalysed by glycerol kinase: glpK (IFE19_16205).
  Links D-Glyceraldehyde and D-Glycerate. D-Glyceraldehyde + NAD+ + H2O <=> D-Glycerate + NADH + H+ (R01752, EC 1.2.1.3). Catalysed by aldehyde dehydrogenase (NAD+): IFE19_04740.
  Phosphatidate <=> CDP-diacylglycerol. CTP + Phosphatidate <=> Diphosphate + CDP-diacylglycerol (R01799, EC 2.7.7.41). Catalysed by phosphatidate cytidylyltransferase: IFE19_09110.
  Phosphatidate <=> 1-Acyl-sn-glycerol 3-phosphate. Phosphatidate + CoA <=> 1-Acyl-sn-glycerol 3-phosphate + Acyl-CoA (R02241, EC 2.3.1.51). Catalysed by 1-acyl-sn-glycerol-3-phosphate acyltransferase: IFE19_00865, IFE19_07950.
  ADP <=> ATP. ATP + NDP <=> ADP + Nucleoside triphosphate (R00331, EC 2.7.4.6). Catalysed by nucleoside-diphosphate kinase: ndk (IFE19_06945).
  L-Glutamate 5-semialdehyde <=> L-Glutamyl 5-phosphate. L-Glutamate 5-semialdehyde + Orthophosphate + NADP+ <=> L-Glutamyl 5-phosphate + NADPH + H+ (R03313, EC 1.2.1.41). Catalysed by glutamate-5-semialdehyde dehydrogenase: IFE19_15665.
  N-Acetyl-L-glutamate 5-semialdehyde <=> N-Acetyl-L-glutamate 5-phosphate. N-Acetyl-L-glutamate 5-semialdehyde + Orthophosphate + NADP+ <=> N-Acetyl-L-glutamate 5-phosphate + NADPH + H+ (R03443, EC 1.2.1.38). Catalysed by N-acetyl-gamma-glutamyl-phosphate reductase: argC (IFE19_10125).
  L-Ornithine <=> Putrescine. L-Ornithine <=> Putrescine + CO2 (R00670, EC 4.1.1.17). Catalysed by ornithine decarboxylase: IFE19_14505.
  sn-Glycerol 3-phosphate <=> Glycerone phosphate. sn-Glycerol 3-phosphate + NAD+ <=> Glycerone phosphate + NADH + H+ (R00842, EC 1.1.1.94). Catalysed by glycerol-3-phosphate dehydrogenase (NAD(P)+): IFE19_16345.
  sn-Glycerol 3-phosphate <=> Glycerone phosphate. sn-Glycerol 3-phosphate + NADP+ <=> Glycerone phosphate + NADPH + H+ (R00844, EC 1.1.1.94). Catalysed by glycerol-3-phosphate dehydrogenase (NAD(P)+): IFE19_16345.
  sn-Glycerol 3-phosphate <=> 1-Acyl-sn-glycerol 3-phosphate. Acyl phosphate + sn-Glycerol 3-phosphate <=> 1-Acyl-sn-glycerol 3-phosphate + Orthophosphate (R12241, EC 2.3.1.275). Catalysed by acyl phosphate:glycerol-3-phosphate acyltransferase: plsY (IFE19_07985).
  D-Ribulose 5-phosphate <=> D-Xylulose 5-phosphate (R01529, EC 5.1.3.1). Catalysed by ribulose-phosphate 3-epimerase: IFE19_17165.
  2-Polyprenyl-6-methoxyphenol <=> 2-Polyprenyl-6-methoxy-1,4-benzoquinone. 2-Polyprenyl-6-methoxyphenol + Oxygen <=> 2-Polyprenyl-6-methoxy-1,4-benzoquinone + H2O (R08773, EC 1.14.13.-). Catalysed by 2-octaprenyl-6-methoxyphenol hydroxylase: IFE19_16455.
  2-Polyprenyl-6-methoxy-1,4-benzoquinone <=> 2-Polyprenyl-3-methyl-6-methoxy-1,4-benzoquinone. 2-Polyprenyl-6-methoxy-1,4-benzoquinone + S-Adenosyl-L-methionine <=> 2-Polyprenyl-3-methyl-6-methoxy-1,4-benzoquinone + S-Adenosyl-L-homocysteine (R08774). Catalysed by demethylmenaquinone methyltransferase / 2-methoxy-6-polyprenyl-1,4-benzoquinol methylase: IFE19_14920.
  2-Polyprenyl-3-methyl-6-methoxy-1,4-benzoquinone <=> 2-Polyprenyl-3-methyl-5-hydroxy-6-methoxy-1,4-benzoquinone. 2-Polyprenyl-3-methyl-6-methoxy-1,4-benzoquinone + Reduced acceptor + Oxygen <=> 2-Polyprenyl-3-methyl-5-hydroxy-6-methoxy-1,4-benzoquinone + Acceptor + H2O (R08775, EC 1.14.13.-). Catalysed by 3-demethoxyubiquinol 3-hydroxylase: IFE19_01625.
  D-Fructose 1,6-bisphosphate <=> Glycerone phosphate + D-Glyceraldehyde 3-phosphate (R01068, EC 4.1.2.13). Catalysed by fructose-bisphosphate aldolase, class II: IFE19_12280.
  D-Glyceraldehyde 3-phosphate <=> Glycerone phosphate (R01015, EC 5.3.1.1). Catalysed by triosephosphate isomerase (TIM): IFE19_08900.
  D-Glyceraldehyde 3-phosphate <=> 3-Phospho-D-glyceroyl phosphate. D-Glyceraldehyde 3-phosphate + Orthophosphate + NAD+ <=> 3-Phospho-D-glyceroyl phosphate + NADH + H+ (R01061, EC 1.2.1.12, 1.2.1.59). Catalysed by glyceraldehyde 3-phosphate dehydrogenase (phosphorylating): gap (IFE19_12265); glyceraldehyde-3-phosphate dehydrogenase (NAD(P)+) (phosphorylating): IFE19_05335.
  D-Glyceraldehyde 3-phosphate <=> 3-Phospho-D-glyceroyl phosphate. D-Glyceraldehyde 3-phosphate + Orthophosphate + NADP+ <=> 3-Phospho-D-glyceroyl phosphate + NADPH + H+ (R01063, EC 1.2.1.59). Catalysed by glyceraldehyde-3-phosphate dehydrogenase (NAD(P)+) (phosphorylating): IFE19_05335.
  D-Glyceraldehyde 3-phosphate + D-Fructose 6-phosphate <=> D-Erythrose 4-phosphate + D-Xylulose 5-phosphate. D-Fructose 6-phosphate + D-Glyceraldehyde 3-phosphate <=> D-Erythrose 4-phosphate + D-Xylulose 5-phosphate (R01067, EC 2.2.1.1). Catalysed by transketolase: tkt (IFE19_12230).
  D-Glyceraldehyde 3-phosphate + Sedoheptulose 7-phosphate <=> D-Xylulose 5-phosphate + D-Ribose 5-phosphate. Sedoheptulose 7-phosphate + D-Glyceraldehyde 3-phosphate <=> D-Ribose 5-phosphate + D-Xylulose 5-phosphate (R01641, EC 2.2.1.1). Catalysed by transketolase: tkt.
  D-Ribose 5-phosphate <=> 5-Phospho-alpha-D-ribose 1-diphosphate. ATP + D-Ribose 5-phosphate <=> AMP + 5-Phospho-alpha-D-ribose 1-diphosphate (R01049, EC 2.7.6.1). Catalysed by ribose-phosphate pyrophosphokinase: IFE19_05275, IFE19_10975.
  D-Ribose 5-phosphate <=> D-Ribulose 5-phosphate (R01056, EC 5.3.1.6). Catalysed by ribose 5-phosphate isomerase A: rpiA (IFE19_10300).
  D-Glyceraldehyde 3-phosphate + Sedoheptulose 7-phosphate <=> D-Erythrose 4-phosphate + D-Fructose 6-phosphate. Sedoheptulose 7-phosphate + D-Glyceraldehyde 3-phosphate <=> D-Erythrose 4-phosphate + D-Fructose 6-phosphate (R08575, EC 2.2.1.2). Catalysed by transaldolase: fsa (IFE19_00585).
  D-Fructose 6-phosphate <=> D-Fructose 1,6-bisphosphate. D-Fructose 1,6-bisphosphate + H2O <=> D-Fructose 6-phosphate + Orthophosphate (R00762, EC 3.1.3.11). Catalysed by fructose-1,6-bisphosphatase I: IFE19_12845.
  2-Oxoadipate <=> Glutaryl-CoA. 2-Oxoadipate + CoA + NAD+ <=> Glutaryl-CoA + CO2 + NADH + H+ (R01933, EC 1.2.1.-). Catalysed by dihydrolipoyl dehydrogenase: lpdA; 2-oxoglutarate dehydrogenase E2 component (dihydrolipoamide succinyltransferase): odhB.
  Glutaryl-CoA <=> Crotonoyl-CoA. Glutaryl-CoA + Electron-transferring flavoprotein <=> Crotonoyl-CoA + Reduced electron-transferring flavoprotein + CO2 (R02488, EC 1.3.8.6). Catalysed by glutaryl-CoA dehydrogenase: IFE19_17245.
  Indole <=> L-Tryptophan. L-Serine + Indole <=> L-Tryptophan + H2O (R00674, EC 4.2.1.20). Catalysed by tryptophan synthase alpha chain: IFE19_00090; tryptophan synthase beta chain: trpB.
  Agmatine <=> N-Carbamoylputrescine. Agmatine + H2O <=> N-Carbamoylputrescine + Ammonia (R01416, EC 3.5.3.12). Catalysed by agmatine deiminase: IFE19_10265, IFE19_14540.
  Agmatine <=> N1-[(S)-3-amino-3-carboxypropyl]agmatine. N1-[(S)-3-amino-3-carboxypropyl]agmatine + NADP+ + H2O <=> Agmatine + L-Aspartate 4-semialdehyde + NADPH + H+ (R13291, EC 1.5.1.55). Catalysed by carboxyaminopropylagmatine dehydrogenase: IFE19_12775.
  N1-[(S)-3-amino-3-carboxypropyl]agmatine <=> N1-(3-Aminopropyl)agmatine. N1-[(S)-3-amino-3-carboxypropyl]agmatine <=> N1-(3-Aminopropyl)agmatine + CO2 (R13284, EC 4.1.1.127). Catalysed by carboxyaminopropylagmatine decarboxylase: IFE19_12780.
  Propanoyl-CoA <=> (S)-Methylmalonyl-CoA. ATP + Propanoyl-CoA + HCO3- <=> ADP + Orthophosphate + (S)-Methylmalonyl-CoA (R01859, EC 6.4.1.3). Catalysed by propionyl-CoA carboxylase alpha subunit: IFE19_11155; propionyl-CoA carboxylase beta subunit: IFE19_11160.
  (S)-Malate <=> Fumarate. (S)-Malate <=> Fumarate + H2O (R01082, EC 4.2.1.2). Catalysed by fumarate hydratase, class II: fumC (IFE19_08965).
  D-Glucose 1-phosphate <=> alpha-D-Glucose 6-phosphate (R00959, EC 5.4.2.2). Catalysed by phosphomannomutase / phosphoglucomutase: IFE19_17405.
  alpha-D-Glucose 6-phosphate <=> beta-D-Glucose 6-phosphate (R02739, EC 5.3.1.9). Catalysed by glucose-6-phosphate isomerase: pgi (IFE19_17040).
  beta-D-Glucose 6-phosphate <=> D-Glucono-1,5-lactone 6-phosphate. beta-D-Glucose 6-phosphate + NADP+ <=> D-Glucono-1,5-lactone 6-phosphate + NADPH + H+ (R02736, EC 1.1.1.363, 1.1.1.49). Catalysed by glucose-6-phosphate 1-dehydrogenase: zwf (IFE19_02105).
  D-Glucono-1,5-lactone 6-phosphate <=> 6-Phospho-D-gluconate. D-Glucono-1,5-lactone 6-phosphate + H2O <=> 6-Phospho-D-gluconate (R02035, EC 3.1.1.31). Catalysed by 6-phosphogluconolactonase: pgl (IFE19_02100).
  beta-D-Glucose 6-phosphate <=> D-Glucono-1,5-lactone 6-phosphate. beta-D-Glucose 6-phosphate + NAD+ <=> D-Glucono-1,5-lactone 6-phosphate + NADH + H+ (R10907, EC 1.1.1.363). Catalysed by glucose-6-phosphate 1-dehydrogenase: zwf.
  alpha-D-Glucose 6-phosphate <=> beta-D-Fructose 6-phosphate (R02740, EC 5.3.1.9). Catalysed by glucose-6-phosphate isomerase: pgi.
  alpha-D-Glucose 6-phosphate <=> D-Fructose 6-phosphate (R13199, EC 5.3.1.9). Catalysed by glucose-6-phosphate isomerase: pgi.
  D-Glucose 1-phosphate <=> D-Glucose 6-phosphate (R08639, EC 5.4.2.2). Catalysed by phosphomannomutase / phosphoglucomutase: IFE19_17405.
  D-Glucose 6-phosphate <=> D-Glucose. ATP + D-Glucose <=> ADP + D-Glucose 6-phosphate (R00299, EC 2.7.1.2). Catalysed by glucokinase: glk (IFE19_02090).
  D-Glucose <=> D-Glucono-1,5-lactone. D-Glucose + Ubiquinone <=> D-Glucono-1,5-lactone + Ubiquinol (R06620, EC 1.1.5.2). Catalysed by quinoprotein glucose dehydrogenase: IFE19_15670.
  D-Glucose 6-phosphate <=> D-Fructose 6-phosphate (R00771, EC 5.3.1.9). Catalysed by glucose-6-phosphate isomerase: pgi.
  1D-myo-Inositol 3-phosphate <=> myo-Inositol. 1D-myo-Inositol 3-phosphate + H2O <=> myo-Inositol + Orthophosphate (R01187, EC 3.1.3.25). Catalysed by myo-inositol-1(or 4)-monophosphatase: IFE19_11525, IFE19_12640.
  L-Homoserine <=> O-Succinyl-L-homoserine. Succinyl-CoA + L-Homoserine <=> CoA + O-Succinyl-L-homoserine (R01777, EC 2.3.1.46). Catalysed by homoserine O-acetyltransferase/O-succinyltransferase: IFE19_12975.
  O-Succinyl-L-homoserine <=> Succinate + L-Cystathionine. O-Succinyl-L-homoserine + L-Cysteine <=> L-Cystathionine + Succinate (R03260, EC 2.5.1.48). Catalysed by cystathionine gamma-synthase: metB (IFE19_12980).
  Succinate <=> Succinyl-CoA. ATP + Succinate + CoA <=> ADP + Orthophosphate + Succinyl-CoA (R00405, EC 6.2.1.5). Catalysed by succinyl-CoA synthetase alpha subunit: sucD (IFE19_17210); succinyl-CoA synthetase beta subunit: sucC (IFE19_17205).
  Succinate <=> Fumarate. Quinone + Succinate <=> Hydroquinone + Fumarate (R02164, EC 1.3.5.1). Catalysed by succinate dehydrogenase flavoprotein subunit: IFE19_16915; succinate dehydrogenase iron-sulfur subunit: IFE19_16910; succinate dehydrogenase cytochrome b subunit: sdhC (IFE19_16925); succinate dehydrogenase membrane anchor subunit: IFE19_16920.
  Succinate <=> Succinyl-CoA. Succinyl-CoA + Acetate <=> Acetyl-CoA + Succinate (R10343, EC 2.8.3.18). Catalysed by succinyl-CoA:acetate CoA-transferase: IFE19_07150.
  L-Threonine <=> Glycine. L-Threonine <=> Glycine + Acetaldehyde (R00751, EC 4.1.2.48). Catalysed by threonine aldolase: IFE19_07295.
  L-Threonine <=> 2-Oxobutanoate. L-Threonine <=> 2-Oxobutanoate + Ammonia (R00996, EC 4.3.1.19). Catalysed by threonine dehydratase: IFE19_00920, ilvA, IFE19_16210.
  Penicillin <=> Penicilloic acid. Penicillin + H2O <=> Penicilloic acid (R06363, EC 3.5.2.6). Catalysed by beta-lactamase class A: bla (IFE19_11700).
  Fe-coproporphyrin III <=> Coproporphyrin III. Fe-coproporphyrin III + 2 H+ <=> Coproporphyrin III + Fe2+ (R11329, EC 4.99.1.9). Catalysed by protoporphyrin/coproporphyrin ferrochelatase: hemH.
  Aminofructose 6-phosphate <=> Iminoerythrose 4-phosphate. Aminofructose 6-phosphate + D-Ribose 5-phosphate <=> Iminoerythrose 4-phosphate + Sedoheptulose 7-phosphate (R06590, EC 2.2.1.1). Catalysed by transketolase: tkt.
  AMP <=> ADP. ATP + AMP <=> 2 ADP (R00127, EC 2.7.4.3). Catalysed by adenylate kinase: IFE19_06050.
  IMP <=> 1-(5'-Phosphoribosyl)-5-formamido-4-imidazolecarboxamide. IMP + H2O <=> 1-(5'-Phosphoribosyl)-5-formamido-4-imidazolecarboxamide (R01127, EC 3.5.4.10). Catalysed by phosphoribosylaminoimidazolecarboxamide formyltransferase / IMP cyclohydrolase: purH (IFE19_17155).
  IMP <=> Xanthosine 5'-phosphate. IMP + NAD+ + H2O <=> Xanthosine 5'-phosphate + NADH + H+ (R01130, EC 1.1.1.205). Catalysed by IMP dehydrogenase: guaB (IFE19_06585).
  Xanthosine 5'-phosphate <=> Xanthine. Xanthosine 5'-phosphate + Diphosphate <=> Xanthine + 5-Phospho-alpha-D-ribose 1-diphosphate (R02142, EC 2.4.2.8). Catalysed by hypoxanthine phosphoribosyltransferase: IFE19_00890.
  Xanthosine 5'-phosphate <=> Xanthosine. Xanthosine 5'-phosphate + H2O <=> Xanthosine + Orthophosphate (R02719, EC 3.1.3.5). Catalysed by 5'/3'-nucleotidase: surE (IFE19_07400).
  L-Asparagine <=> L-Aspartate. L-Asparagine + H2O <=> L-Aspartate + Ammonia (R00485, EC 3.5.1.1). Catalysed by L-asparaginase / beta-aspartyl-peptidase: IFE19_00520, IFE19_01600.
  Sulfate <=> Adenylyl sulfate. ATP + Sulfate <=> Diphosphate + Adenylyl sulfate (R00529, EC 2.7.7.4). Catalysed by bifunctional enzyme CysN/CysC: cysC (IFE19_08595); sulfate adenylyltransferase subunit 2: cysD (IFE19_08600).
  Ethanol <=> Acetaldehyde. Ethanol + NADP+ <=> Acetaldehyde + NADPH + H+ (R00746, EC 1.1.1.2). Catalysed by alcohol dehydrogenase (NADP+): IFE19_04165.
  5-Phosphoribosylamine <=> 5-Phospho-alpha-D-ribose 1-diphosphate. 5-Phosphoribosylamine + Diphosphate + L-Glutamate <=> L-Glutamine + 5-Phospho-alpha-D-ribose 1-diphosphate + H2O (R01072, EC 2.4.2.14). Catalysed by amidophosphoribosyltransferase: IFE19_06765.
  L-Leucine <=> 4-Methyl-2-oxopentanoate. L-Leucine + H2O + NAD+ <=> 4-Methyl-2-oxopentanoate + Ammonia + NADH + H+ (R01088, EC 1.4.1.9). Catalysed by leucine dehydrogenase: IFE19_11730.
  L-Leucine <=> 4-Methyl-2-oxopentanoate. L-Leucine + 2-Oxoglutarate <=> 4-Methyl-2-oxopentanoate + L-Glutamate (R01090, EC 2.6.1.42). Catalysed by branched-chain amino acid aminotransferase: IFE19_11775, IFE19_15620.
  Butanoyl-CoA <=> Crotonoyl-CoA. Butanoyl-CoA + FAD <=> FADH2 + Crotonoyl-CoA (R01175, EC 1.3.8.7). Catalysed by acyl-CoA dehydrogenase: IFE19_04190, IFE19_09995.
  alpha-D-Glucose <=> beta-D-Glucose (R01602, EC 5.1.3.3). Catalysed by aldose 1-epimerase: IFE19_15290.
  beta-D-Glucose <=> beta-D-Glucose 6-phosphate. ATP + beta-D-Glucose <=> ADP + beta-D-Glucose 6-phosphate (R01600, EC 2.7.1.2). Catalysed by glucokinase: glk.
  Apo-[acyl-carrier protein] <=> Acyl-carrier protein. CoA + Apo-[acyl-carrier protein] <=> Adenosine 3',5'-bisphosphate + Acyl-carrier protein (R01625, EC 2.7.8.7). Catalysed by holo-[acyl-carrier protein] synthase: IFE19_07125.
  alpha-D-Glucose <=> alpha-D-Glucose 6-phosphate. ATP + alpha-D-Glucose <=> ADP + alpha-D-Glucose 6-phosphate (R01786, EC 2.7.1.2). Catalysed by glucokinase: glk.
  (S)-3-Hydroxybutanoyl-CoA <=> Acetoacetyl-CoA. (S)-3-Hydroxybutanoyl-CoA + NAD+ <=> Acetoacetyl-CoA + NADH + H+ (R01975, EC 1.1.1.35). Catalysed by 3-hydroxyacyl-CoA dehydrogenase / enoyl-CoA hydratase / 3-hydroxybutyryl-CoA epimerase: IFE19_00375.
  N-Acetylornithine <=> N-Acetyl-L-glutamate 5-semialdehyde. N-Acetylornithine + 2-Oxoglutarate <=> N-Acetyl-L-glutamate 5-semialdehyde + L-Glutamate (R02283, EC 2.6.1.11). Catalysed by acetylornithine/N-succinyldiaminopimelate aminotransferase: IFE19_00340.
  (S)-3-Hydroxybutanoyl-CoA <=> Crotonoyl-CoA. (S)-3-Hydroxybutanoyl-CoA <=> Crotonoyl-CoA + H2O (R03026, EC 4.2.1.17). Catalysed by 3-hydroxyacyl-CoA dehydrogenase / enoyl-CoA hydratase / 3-hydroxybutyryl-CoA epimerase: IFE19_00375.
  (S)-2-Methylbutanoyl-CoA <=> 2-Methylbut-2-enoyl-CoA. (S)-2-Methylbutanoyl-CoA + Acceptor <=> 2-Methylbut-2-enoyl-CoA + Reduced acceptor (R03172, EC 1.3.8.7). Catalysed by acyl-CoA dehydrogenase: IFE19_04190, IFE19_09995.
  Links (S)-2-Methylbutanoyl-CoA and CoA. (S)-2-Methylbutanoyl-CoA + Enzyme N6-(dihydrolipoyl)lysine <=> CoA + [Dihydrolipoyllysine-residue (2-methylpropanoyl)transferase] S-(2-methylbutanoyl)dihydrolipoyllysine (R03174, EC 2.3.1.168). Catalysed by 2-oxoisovalerate dehydrogenase E2 component (dihydrolipoyl transacylase): IFE19_00790.
  5-Phosphoribosylamine <=> 5'-Phosphoribosylglycinamide. ATP + 5-Phosphoribosylamine + Glycine <=> ADP + Orthophosphate + 5'-Phosphoribosylglycinamide (R04144, EC 6.3.4.13). Catalysed by phosphoribosylamine---glycine ligase: purD (IFE19_12715).
  5'-Phosphoribosylglycinamide <=> 5'-Phosphoribosyl-N-formylglycinamide. 10-Formyltetrahydrofolate + 5'-Phosphoribosylglycinamide <=> Tetrahydrofolate + 5'-Phosphoribosyl-N-formylglycinamide (R04325, EC 2.1.2.2). Catalysed by phosphoribosylglycinamide formyltransferase 1: IFE19_06955.
  5'-Phosphoribosyl-N-formylglycinamide <=> 2-(Formamido)-N1-(5'-phosphoribosyl)acetamidine. ATP + 5'-Phosphoribosyl-N-formylglycinamide + L-Glutamine + H2O <=> ADP + Orthophosphate + 2-(Formamido)-N1-(5'-phosphoribosyl)acetamidine + L-Glutamate (R04463, EC 6.3.5.3). Catalysed by phosphoribosylformylglycinamidine synthase subunit PurS: purS (IFE19_12135); phosphoribosylformylglycinamidine synthase subunit PurQ / glutaminase: purQ; phosphoribosylformylglycinamidine synthase subunit PurL: purL (IFE19_12185).
  2-(Formamido)-N1-(5'-phosphoribosyl)acetamidine <=> Aminoimidazole ribotide. ATP + 2-(Formamido)-N1-(5'-phosphoribosyl)acetamidine <=> ADP + Orthophosphate + Aminoimidazole ribotide (R04208, EC 6.3.3.1). Catalysed by phosphoribosylformylglycinamidine cyclo-ligase: IFE19_06965.
  Aminoimidazole ribotide <=> 5-Carboxyamino-1-(5-phospho-D-ribosyl)imidazole. ATP + Aminoimidazole ribotide + HCO3- <=> ADP + Orthophosphate + 5-Carboxyamino-1-(5-phospho-D-ribosyl)imidazole (R07404, EC 6.3.4.18). Catalysed by 5-(carboxyamino)imidazole ribonucleotide synthase: IFE19_11610.
  5-Carboxyamino-1-(5-phospho-D-ribosyl)imidazole <=> 1-(5-Phospho-D-ribosyl)-5-amino-4-imidazolecarboxylate (R07405, EC 5.4.99.18). Catalysed by 5-(carboxyamino)imidazole ribonucleotide mutase: purE (IFE19_11605).
  1-(5-Phospho-D-ribosyl)-5-amino-4-imidazolecarboxylate <=> 1-(5'-Phosphoribosyl)-5-amino-4-(N-succinocarboxamide)-imidazole. ATP + 1-(5-Phospho-D-ribosyl)-5-amino-4-imidazolecarboxylate + L-Aspartate <=> ADP + Orthophosphate + 1-(5'-Phosphoribosyl)-5-amino-4-(N-succinocarboxamide)-imidazole (R04591, EC 6.3.2.6). Catalysed by phosphoribosylaminoimidazole-succinocarboxamide synthase: IFE19_12130.
  1-(5'-Phosphoribosyl)-5-amino-4-(N-succinocarboxamide)-imidazole <=> 1-(5'-Phosphoribosyl)-5-amino-4-imidazolecarboxamide. 1-(5'-Phosphoribosyl)-5-amino-4-(N-succinocarboxamide)-imidazole <=> Fumarate + 1-(5'-Phosphoribosyl)-5-amino-4-imidazolecarboxamide (R04559, EC 4.3.2.2). Catalysed by adenylosuccinate lyase: IFE19_12105.
  1-(5'-Phosphoribosyl)-5-amino-4-imidazolecarboxamide <=> 1-(5'-Phosphoribosyl)-5-formamido-4-imidazolecarboxamide. 10-Formyltetrahydrofolate + 1-(5'-Phosphoribosyl)-5-amino-4-imidazolecarboxamide <=> Tetrahydrofolate + 1-(5'-Phosphoribosyl)-5-formamido-4-imidazolecarboxamide (R04560, EC 2.1.2.3). Catalysed by phosphoribosylaminoimidazolecarboxamide formyltransferase / IMP cyclohydrolase: purH.
  5'-Phosphoribosylglycinamide <=> 5'-Phosphoribosyl-N-formylglycinamide. Formate + ATP + 5'-Phosphoribosylglycinamide <=> ADP + Orthophosphate + 5'-Phosphoribosyl-N-formylglycinamide (R06974, EC 6.3.1.21). Catalysed by phosphoribosylglycinamide formyltransferase 2: purT (IFE19_12245).
  (2S,3S)-3-Hydroxy-2-methylbutanoyl-CoA <=> 2-Methylacetoacetyl-CoA. (2S,3S)-3-Hydroxy-2-methylbutanoyl-CoA + NAD+ <=> 2-Methylacetoacetyl-CoA + NADH + H+ (R04203, EC 1.1.1.35). Catalysed by 3-hydroxyacyl-CoA dehydrogenase / enoyl-CoA hydratase / 3-hydroxybutyryl-CoA epimerase: IFE19_00375.
  (2S,3S)-3-Hydroxy-2-methylbutanoyl-CoA <=> 2-Methylbut-2-enoyl-CoA. (2S,3S)-3-Hydroxy-2-methylbutanoyl-CoA <=> 2-Methylbut-2-enoyl-CoA + H2O (R04204, EC 4.2.1.17). Catalysed by 3-hydroxyacyl-CoA dehydrogenase / enoyl-CoA hydratase / 3-hydroxybutyryl-CoA epimerase: IFE19_00375.
  2-Octaprenyl-6-methoxy-1,4-benzoquinone <=> 2-Octaprenyl-3-methyl-6-methoxy-1,4-benzoquinone. 2-Octaprenyl-6-methoxy-1,4-benzoquinone + S-Adenosyl-L-methionine <=> 2-Octaprenyl-3-methyl-6-methoxy-1,4-benzoquinone + S-Adenosyl-L-homocysteine (R04990). Catalysed by demethylmenaquinone methyltransferase / 2-methoxy-6-polyprenyl-1,4-benzoquinol methylase: IFE19_14920.
  2-Octaprenyl-3-methyl-5-hydroxy-6-methoxy-1,4-benzoquinone <=> Ubiquinone-8. 2-Octaprenyl-3-methyl-5-hydroxy-6-methoxy-1,4-benzoquinone + S-Adenosyl-L-methionine <=> Ubiquinone-8 + S-Adenosyl-L-homocysteine (R05614, EC 2.1.1.64). Catalysed by 2-polyprenyl-6-hydroxyphenyl methylase / 3-demethylubiquinone-9 3-methyltransferase: ubiG.
  dTDP-6-deoxy-beta-L-talose <=> dTDP-L-rhamnose (R10279, EC 5.1.3.25). Catalysed by dTDP-L-rhamnose 4-epimerase: IFE19_01660, IFE19_14630.
  UDP-glucose <=> D-Glucose 1-phosphate. UTP + D-Glucose 1-phosphate <=> Diphosphate + UDP-glucose (R00289, EC 2.7.7.9). Catalysed by UTP--glucose-1-phosphate uridylyltransferase: galU (IFE19_17380).
  Sucrose <=> D-Fructose. Sucrose + H2O <=> D-Fructose + D-Glucose (R00801, EC 3.2.1.20). Catalysed by alpha-glucosidase: IFE19_03510, IFE19_03520.
  UDP-glucose <=> alpha,alpha'-Trehalose 6-phosphate. UDP-glucose + alpha-D-Glucose 6-phosphate <=> UDP + alpha,alpha'-Trehalose 6-phosphate (R02737, EC 2.4.1.15). Catalysed by trehalose 6-phosphate synthase: IFE19_14580.
  alpha,alpha'-Trehalose 6-phosphate <=> alpha,alpha-Trehalose. alpha,alpha'-Trehalose 6-phosphate + H2O <=> alpha,alpha-Trehalose + Orthophosphate (R02778, EC 3.1.3.12). Catalysed by trehalose 6-phosphate phosphatase: otsB (IFE19_14590).
  Links UDP-glucose and UDP-6-sulfoquinovose. UDP-glucose + Sulfite <=> UDP-6-sulfoquinovose + H2O (R05775, EC 3.13.1.1). Catalysed by UDP-sulfoquinovose synthase: IFE19_17370.
  (S)-3-Methyl-2-oxopentanoic acid + Enzyme N6-(lipoyl)lysine <=> [Dihydrolipoyllysine-residue (2-methylpropanoyl)transferase] S-(2-methylbutanoyl)dihydrolipoyllysine + CO2 (R04225, EC 1.2.4.4). Catalysed by 2-oxoisovalerate dehydrogenase E1 component subunit alpha: IFE19_00800; 2-oxoisovalerate dehydrogenase E1 component subunit beta: IFE19_00795.
  Prephytoene diphosphate <=> all-trans-Phytoene + Diphosphate (R07270, EC 2.5.1.32). Catalysed by 15-cis-phytoene synthase: IFE19_07435.
  Enzyme N6-(dihydrolipoyl)lysine + NAD+ <=> Enzyme N6-(lipoyl)lysine + NADH + H+ (R07618, EC 1.8.1.4). Catalysed by dihydrolipoyl dehydrogenase: lpdA.

[Other genes on the map]
  IFE19_12055: pyruvate, phosphate dikinase [K01006; EC 2.7.9.1]
  plsX (IFE19_10185): phosphate acyltransferase PlsX [K03621; EC 2.3.1.274]
  aguB (IFE19_14535): N-carbamoylputrescine amidase [K12251; EC 3.5.1.53]

[Modules complete in this genome]
  Cysteine biosynthesis, serine => cysteine (M00021)
  Shikimate pathway, phosphoenolpyruvate + erythrose-4P => chorismate (M00022)
  Tryptophan biosynthesis, chorismate => tryptophan (M00023)
  C10-C20 isoprenoid biosynthesis, bacteria (M00364)
  Histidine biosynthesis, PRPP => histidine (M00026)
  Glyoxylate cycle (M00012)
  Threonine biosynthesis, aspartate => homoserine => threonine (M00018)
  C5 isoprenoid biosynthesis, non-mevalonate pathway (M00096)
  Leucine biosynthesis, 2-oxoisovalerate => 2-oxoisocaproate (M00432)
  dTDP-L-Rha biosynthesis, Glc-1P => dTDP-L-Rha (M00793)
